Citrate cycle (TCA cycle) in Corynebacterium marinum DSM 44953
Subsystem of KBase model GCF_000835165.1, a genome-scale metabolic model of Corynebacterium marinum DSM 44953. It holds 11 reactions and 8 genes.
The model file names no subsystems; reactions are grouped by the subsystem or pathway that their identifiers have in BiGG, VMH, KEGG or MetaCyc, so a group may be only a fragment of its pathway.

- NAD + L-Malate <=> NADH + Oxaloacetate + H+ in the cytosol. (S)-malate:NAD+ oxidoreductase (EC 1.1.1.299, 1.1.1.37), encoded by B840_RS09425.
- H2O + Acetyl-CoA + Oxaloacetate => CoA + H+ + Citrate in the cytosol. acetyl-CoA:oxaloacetate C-acetyltransferase (thioester-hydrolysing) (EC 2.3.3.1, 2.3.3.16, 2.3.3.3), encoded by B840_RS03160.
- Citrate <=> H2O + cis-Aconitate in the cytosol. citrate hydro-lyase (cis-aconitate-forming) (EC 4.2.1.3, 4.2.1.4), encoded by B840_RS06370.
- Isocitrate <=> H2O + cis-Aconitate in the cytosol. isocitrate hydro-lyase (cis-aconitate-forming) (EC 4.2.1.3), encoded by B840_RS06370.
- ATP + CoA + Succinate <=> ADP + Phosphate + Succinyl-CoA in the cytosol. Succinate:CoA ligase (ADP-forming) (EC 6.2.1.5), encoded by B840_RS07225 and B840_RS07230.
- Succinyl-CoA + Dihydrolipoamide <=> CoA + S-Succinyldihydrolipoamide in the cytosol. succinyl-CoA:enzyme N6-(dihydrolipoyl)lysine S-succinyltransferase (EC 2.3.1.61), encoded by B840_RS04580.
- Lipoamide + 3-Carboxy-1-hydroxypropyl-ThPP <=> TPP + S-Succinyldihydrolipoamide in the cytosol. 3-Carboxy-1-hydroxypropyl-ThPP:lipoamde (EC 1.2.4.2), encoded by B840_RS04580.
- 2-Oxoglutarate + TPP + H+ => CO2 + 3-Carboxy-1-hydroxypropyl-ThPP in the cytosol. 2-Oxoglutarate:Thiamin diphosphate 2-oxidoreductase(decarboxylating (EC 1.2.4.2), encoded by B840_RS04580.
- L-Malate <=> H2O + Fumarate in the cytosol. (S)-malate hydro-lyase (fumarate-forming) (EC 4.2.1.2), encoded by B840_RS03945.
- NADP + Isocitrate <=> NADPH + H+ + Oxalosuccinate in the cytosol. Isocitrate:NADP+ oxidoreductase (decarboxylating) (EC 1.1.1.42), encoded by B840_RS02405.
- H+ + Oxalosuccinate => CO2 + 2-Oxoglutarate in the cytosol. oxalosuccinate carboxy-lyase (2-oxoglutarate-forming) (EC 1.1.1.42, 4.1.1.-), encoded by B840_RS02405.

Genes: B840_RS02405, B840_RS04580, B840_RS09425, B840_RS07225, B840_RS07230, B840_RS03945, B840_RS06370, B840_RS03160